A KEGG organism pathway
Organism: Pteropus alecto (black flying fox) (Eukaryotes > Animals > Mammals > Chiroptera) (part 3 of 3)
Projected from a reference pathway through KEGG orthologs, so not all of it need apply to this organism.

Further reactions:
Glutaryl-CoA <=> Crotonoyl-CoA. Glutaryl-CoA + Electron-transferring flavoprotein <=> Crotonoyl-CoA + Reduced electron-transferring flavoprotein + CO2 (R02488, EC 1.3.8.6). Catalysed by glutaryl-CoA dehydrogenase: GCDH (102881309).
L-2-Aminoadipate 6-semialdehyde <=> N6-(L-1,3-Dicarboxypropyl)-L-lysine. N6-(L-1,3-Dicarboxypropyl)-L-lysine + NAD+ + H2O <=> L-Glutamate + L-2-Aminoadipate 6-semialdehyde + NADH + H+ (R02313, EC 1.5.1.9). Catalysed by alpha-aminoadipic semialdehyde synthase: AASS (102881018).
N6-(L-1,3-Dicarboxypropyl)-L-lysine <=> L-Lysine. N6-(L-1,3-Dicarboxypropyl)-L-lysine + NADP+ + H2O <=> L-Lysine + 2-Oxoglutarate + NADPH + H+ (R00716, EC 1.5.1.8). Catalysed by alpha-aminoadipic semialdehyde synthase: AASS.
L-2-Aminoadipate <=> L-2-Aminoadipate 6-semialdehyde. L-2-Aminoadipate 6-semialdehyde + NAD+ + H2O <=> L-2-Aminoadipate + NADH + H+ (R03102, EC 1.2.1.31). Catalysed by aldehyde dehydrogenase family 7 member A1: ALDH7A1.
L-2-Aminoadipate <=> L-2-Aminoadipate 6-semialdehyde. L-2-Aminoadipate 6-semialdehyde + NADP+ + H2O <=> L-2-Aminoadipate + NADPH + H+ (R03103, EC 1.2.1.31). Catalysed by aldehyde dehydrogenase family 7 member A1: ALDH7A1.
Cephalosporin C <=> (7R)-7-(5-Carboxy-5-oxopentanoyl)aminocephalosporinate. Cephalosporin C + H2O + Oxygen <=> (7R)-7-(5-Carboxy-5-oxopentanoyl)aminocephalosporinate + Ammonia + Hydrogen peroxide (R07400, EC 1.4.3.3). Catalysed by D-amino-acid oxidase: DAO (102889021).
S-Adenosyl-L-methionine <=> S-Adenosylmethioninamine. S-Adenosyl-L-methionine + H+ <=> S-Adenosylmethioninamine + CO2 (R00178, EC 4.1.1.50). Catalysed by S-adenosylmethionine decarboxylase: AMD1 (102895127).
L-Arginine <=> Urea + L-Ornithine. L-Arginine + H2O <=> L-Ornithine + Urea (R00551, EC 3.5.3.1). Catalysed by arginase: ARG2 (102885757), ARG1 (102897985).
L-Arginine <=> L-Citrulline. 2 L-Arginine + 4 Oxygen + 3 NADPH + 3 H+ <=> 2 Nitric oxide + 2 L-Citrulline + 3 NADP+ + 4 H2O (R00557, EC 1.14.13.39). Catalysed by nitric-oxide synthase, brain: NOS1 (102884569); nitric-oxide synthase, inducible: NOS2 (102878456); nitric-oxide synthase, endothelial: NOS3 (102879945).
L-Arginine <=> Agmatine. L-Arginine <=> Agmatine + CO2 (R00566, EC 4.1.1.19). Catalysed by arginine decarboxylase: AZIN2 (102885886).
Propanoyl-CoA <=> (S)-Methylmalonyl-CoA. ATP + Propanoyl-CoA + HCO3- <=> ADP + Orthophosphate + (S)-Methylmalonyl-CoA (R01859, EC 6.4.1.3). Catalysed by propionyl-CoA carboxylase alpha subunit: PCCA (102878977); propionyl-CoA carboxylase beta subunit: PCCB (102883888).
Isocitrate <=> 2-Oxoglutarate. Isocitrate + NAD+ <=> 2-Oxoglutarate + CO2 + NADH + H+ (R00709, EC 1.1.1.41). Catalysed by isocitrate dehydrogenase (NAD+): IDH3B (102879783), IDH3G (102885938), 102889641, IDH3A (102898135).
Isocitrate <=> Oxalosuccinate. Isocitrate + NADP+ <=> Oxalosuccinate + NADPH + H+ (R01899, EC 1.1.1.42). Catalysed by isocitrate dehydrogenase: IDH2 (102885050), IDH1 (102891405).
Oxalosuccinate <=> 2-Oxoglutarate. Oxalosuccinate <=> 2-Oxoglutarate + CO2 (R00268, EC 1.1.1.42). Catalysed by isocitrate dehydrogenase: IDH2, IDH1.
(S)-Malate <=> Fumarate. (S)-Malate <=> Fumarate + H2O (R01082, EC 4.2.1.2). Catalysed by fumarate hydratase, class II: FH (102881861).
D-Glucose 1-phosphate <=> alpha-D-Glucose 6-phosphate (R00959, EC 5.4.2.2). Catalysed by phosphoglucomutase: PGM1 (102878841); phosphoglucomutase / phosphopentomutase: PGM2 (102896212).
alpha-D-Glucose 6-phosphate <=> beta-D-Glucose 6-phosphate (R02739, EC 5.3.1.9). Catalysed by glucose-6-phosphate isomerase: GPI (102895475).
beta-D-Glucose 6-phosphate <=> D-Glucono-1,5-lactone 6-phosphate. beta-D-Glucose 6-phosphate + NADP+ <=> D-Glucono-1,5-lactone 6-phosphate + NADPH + H+ (R02736, EC 1.1.1.363, 1.1.1.49). Catalysed by glucose-6-phosphate 1-dehydrogenase: G6PD (102895933); hexose-6-phosphate dehydrogenase: H6PD (102883153).
D-Glucono-1,5-lactone 6-phosphate <=> 6-Phospho-D-gluconate. D-Glucono-1,5-lactone 6-phosphate + H2O <=> 6-Phospho-D-gluconate (R02035, EC 3.1.1.31). Catalysed by 6-phosphogluconolactonase: PGLS (102896898); hexose-6-phosphate dehydrogenase: H6PD.
6-Phospho-D-gluconate <=> D-Ribulose 5-phosphate. 6-Phospho-D-gluconate + NADP+ <=> D-Ribulose 5-phosphate + CO2 + NADPH + H+ (R01528, EC 1.1.1.44). Catalysed by 6-phosphogluconate dehydrogenase: PGD (102882403).
6-Phospho-D-gluconate <=> D-Ribulose 5-phosphate. 6-Phospho-D-gluconate + NAD+ <=> D-Ribulose 5-phosphate + CO2 + NADH + H+ (R10221, EC 1.1.1.343). Catalysed by 6-phosphogluconate dehydrogenase: PGD.
beta-D-Glucose 6-phosphate <=> D-Glucono-1,5-lactone 6-phosphate. beta-D-Glucose 6-phosphate + NAD+ <=> D-Glucono-1,5-lactone 6-phosphate + NADH + H+ (R10907, EC 1.1.1.363). Catalysed by glucose-6-phosphate 1-dehydrogenase: G6PD.
alpha-D-Glucose 6-phosphate <=> beta-D-Fructose 6-phosphate (R02740, EC 5.3.1.9). Catalysed by glucose-6-phosphate isomerase: GPI.
alpha-D-Glucose 6-phosphate <=> D-Fructose 6-phosphate (R13199, EC 5.3.1.9). Catalysed by glucose-6-phosphate isomerase: GPI.
D-Glucose 1-phosphate <=> D-Glucose 6-phosphate (R08639, EC 5.4.2.2). Catalysed by phosphoglucomutase: PGM1.
D-Glucose 6-phosphate <=> D-Glucose. ATP + D-Glucose <=> ADP + D-Glucose 6-phosphate (R00299, EC 2.7.1.1, 2.7.1.2). Catalysed by hexokinase: HK3 (102878115), HK2 (102892478), HKDC1 (102894665), HK1 (102898766); glucokinase: GCK (102884319).
D-Glucono-1,5-lactone <=> D-Gluconic acid. D-Glucono-1,5-lactone + H2O <=> D-Gluconic acid (R01519, EC 3.1.1.17). Catalysed by gluconolactonase: RGN (102896759).
D-Gluconic acid <=> 6-Phospho-D-gluconate. ATP + D-Gluconic acid <=> ADP + 6-Phospho-D-gluconate (R01737, EC 2.7.1.12). Catalysed by gluconokinase: IDNK (102886511).
D-Glucose 6-phosphate <=> D-Glucose. D-Glucose 6-phosphate + H2O <=> D-Glucose + Orthophosphate (R00303, EC 3.1.3.9). Catalysed by glucose-6-phosphatase: G6PC3 (102887492), G6PC2 (102896886), G6PC1 (102898137).
D-Glucose 6-phosphate <=> D-Fructose 6-phosphate (R00771, EC 5.3.1.9). Catalysed by glucose-6-phosphate isomerase: GPI.
D-Glucose 6-phosphate <=> 1D-myo-Inositol 3-phosphate (R07324, EC 5.5.1.4). Catalysed by myo-inositol-1-phosphate synthase: ISYNA1 (102882261).
1D-myo-Inositol 3-phosphate <=> myo-Inositol. 1D-myo-Inositol 3-phosphate + H2O <=> myo-Inositol + Orthophosphate (R01187, EC 3.1.3.25). Catalysed by myo-inositol-1(or 4)-monophosphatase: IMPA1 (102878521), IMPA2 (102882204).
Starch <=> D-Glucose 1-phosphate. Starch + Orthophosphate <=> Amylose + D-Glucose 1-phosphate (R02111, EC 2.4.1.1). Catalysed by glycogen phosphorylase: PYGB (102878850), PYGL (102887527), PYGM (102897270); glycogen debranching enzyme: AGL (102880281).
Starch <=> Maltose + Dextrin. Starch <=> Dextrin + Maltose (R02112, EC 3.2.1.1). Catalysed by alpha-amylase: 102885857.
Maltodextrin <=> Maltose. Maltodextrin + H2O <=> Maltose (R11262, EC 3.2.1.1). Catalysed by alpha-amylase: 102885857.
alpha,alpha-Trehalose <=> D-Glucose. alpha,alpha-Trehalose + H2O <=> 2 D-Glucose (R00010, EC 3.2.1.28). Catalysed by alpha,alpha-trehalase: TREH (102887836).
Succinate <=> Succinyl-CoA. GTP + Succinate + CoA <=> GDP + Orthophosphate + Succinyl-CoA (R00432, EC 6.2.1.4). Catalysed by succinyl-CoA synthetase alpha subunit: SUCLG1 (102896203); succinyl-CoA synthetase beta subunit: SUCLG2 (102884095), SUCLA2 (102891625).
Succinate <=> Succinyl-CoA. ITP + Succinate + CoA <=> IDP + Orthophosphate + Succinyl-CoA (R00727, EC 6.2.1.4). Catalysed by succinyl-CoA synthetase alpha subunit: SUCLG1; succinyl-CoA synthetase beta subunit: SUCLG2, SUCLA2.
Succinate <=> Fumarate. Quinone + Succinate <=> Hydroquinone + Fumarate (R02164, EC 1.3.5.1). Catalysed by succinate dehydrogenase (ubiquinone) flavoprotein subunit: SDHA (102897292); succinate dehydrogenase (ubiquinone) iron-sulfur subunit: SDHB (102894659); succinate dehydrogenase (ubiquinone) cytochrome b560 subunit: SDHC (102894125); succinate dehydrogenase (ubiquinone) membrane anchor subunit: SDHD (102885251).
L-Threonine <=> 2-Oxobutanoate. L-Threonine <=> 2-Oxobutanoate + Ammonia (R00996, EC 4.3.1.19). Catalysed by L-serine/L-threonine ammonia-lyase: SDS, SDSL.
Fe-coproporphyrin III <=> Coproporphyrin III. Fe-coproporphyrin III + 2 H+ <=> Coproporphyrin III + Fe2+ (R11329, EC 4.99.1.9). Catalysed by protoporphyrin/coproporphyrin ferrochelatase: FECH.
Aminofructose 6-phosphate <=> Iminoerythrose 4-phosphate. Aminofructose 6-phosphate + D-Ribose 5-phosphate <=> Iminoerythrose 4-phosphate + Sedoheptulose 7-phosphate (R06590, EC 2.2.1.1). Catalysed by transketolase: TKTL1, TKT, TKTL2.
Cadaverine <=> 5-Aminopentanal. Cadaverine + H2O + Oxygen <=> 5-Aminopentanal + Ammonia + Hydrogen peroxide (R06740, EC 1.4.3.21). Catalysed by primary-amine oxidase: 102897640, 102898390, AOC2.
AMP <=> ADP. ADP + H2O <=> AMP + Orthophosphate (R00122, EC 3.6.1.5). Catalysed by apyrase: ENTPD3, ENTPD1, ENTPD8.
AMP <=> ADP. ATP + AMP <=> 2 ADP (R00127, EC 2.7.4.3). Catalysed by adenylate kinase: AK1 (102881305), AK4 (102881402), AK8 (102883494), AK2 (102886287), AK5 (102895025), AK7 (102896915), 112475792; adenylate kinase: AK6 (102881715); adenylate/nucleoside-diphosphate kinase: AK9.
AMP <=> IMP. AMP + H2O <=> IMP + Ammonia (R00181, EC 3.5.4.6). Catalysed by AMP deaminase: AMPD1 (102885114), AMPD3 (102886544), AMPD2 (102893444).
IMP <=> 1-(5'-Phosphoribosyl)-5-formamido-4-imidazolecarboxamide. IMP + H2O <=> 1-(5'-Phosphoribosyl)-5-formamido-4-imidazolecarboxamide (R01127, EC 3.5.4.10). Catalysed by phosphoribosylaminoimidazolecarboxamide formyltransferase / IMP cyclohydrolase: ATIC (102893227).
IMP <=> Xanthosine 5'-phosphate. IMP + NAD+ + H2O <=> Xanthosine 5'-phosphate + NADH + H+ (R01130, EC 1.1.1.205). Catalysed by IMP dehydrogenase: IMPDH2 (102886895), IMPDH1 (102896430).
Xanthosine 5'-phosphate <=> Xanthine. Xanthosine 5'-phosphate + Diphosphate <=> Xanthine + 5-Phospho-alpha-D-ribose 1-diphosphate (R02142, EC 2.4.2.8). Catalysed by hypoxanthine phosphoribosyltransferase: HPRT1 (102885206).
Xanthosine 5'-phosphate <=> Xanthosine. Xanthosine 5'-phosphate + H2O <=> Xanthosine + Orthophosphate (R02719, EC 3.1.3.5). Catalysed by 5'-nucleotidase: NT5C1B (102879646), NT5C (102880010), NT5C2 (102890763), NT5M (102892084), NT5C1A (102895705); 5'-nucleotidase: NT5E (102881626).
Xanthosine <=> Xanthine. Xanthosine + Orthophosphate <=> Xanthine + alpha-D-Ribose 1-phosphate (R02297, EC 2.4.2.1). Catalysed by purine-nucleoside phosphorylase: PNP (102898706).
AMP <=> ADP. Nucleoside triphosphate + AMP <=> NDP + ADP (R00333, EC 2.7.4.10). Catalysed by nucleoside-triphosphate--adenylate kinase: AK3 (102882331).
L-Asparagine <=> L-Aspartate. L-Asparagine + H2O <=> L-Aspartate + Ammonia (R00485, EC 3.5.1.1). Catalysed by L-asparaginase / beta-aspartyl-peptidase: ASRGL1 (102893578).
Sulfate <=> Adenylyl sulfate. ATP + Sulfate <=> Diphosphate + Adenylyl sulfate (R00529, EC 2.7.7.4). Catalysed by 3'-phosphoadenosine 5'-phosphosulfate synthase: PAPSS2 (102880996), PAPSS1 (102886189).
L-Asparagine <=> L-Aspartate. ATP + L-Aspartate + L-Glutamine + H2O <=> AMP + Diphosphate + L-Asparagine + L-Glutamate (R00578, EC 6.3.5.4). Catalysed by asparagine synthase (glutamine-hydrolysing): ASNS (102882804).
N-Acetylornithine <=> L-Ornithine. N-Acetylornithine + H2O <=> Acetate + L-Ornithine (R00669, EC 3.5.1.14). Catalysed by aminoacylase: ACY1 (102885238).
(S)-Lactate <=> Pyruvate. (S)-Lactate + NAD+ <=> Pyruvate + NADH + H+ (R00703, EC 1.1.1.27). Catalysed by L-lactate dehydrogenase: LDHA (102887737), 102887989, LDHB (102891052), LDHAL6B (102895089).
Ethanol <=> Acetaldehyde. Ethanol + NADP+ <=> Acetaldehyde + NADPH + H+ (R00746, EC 1.1.1.2). Catalysed by alcohol dehydrogenase (NADP+): AKR1A1 (102889346).
Ethanol <=> Acetaldehyde. Ethanol + NAD+ <=> Acetaldehyde + NADH + H+ (R00754, EC 1.1.1.1). Catalysed by S-(hydroxymethyl)glutathione dehydrogenase / alcohol dehydrogenase: ADH5 (102877891).
5-Phosphoribosylamine <=> 5-Phospho-alpha-D-ribose 1-diphosphate. 5-Phosphoribosylamine + Diphosphate + L-Glutamate <=> L-Glutamine + 5-Phospho-alpha-D-ribose 1-diphosphate + H2O (R01072, EC 2.4.2.14). Catalysed by amidophosphoribosyltransferase: PPAT (102898792).
L-Leucine <=> 4-Methyl-2-oxopentanoate. L-Leucine + 2-Oxoglutarate <=> 4-Methyl-2-oxopentanoate + L-Glutamate (R01090, EC 2.6.1.42). Catalysed by branched-chain amino acid aminotransferase: BCAT2, BCAT1.
Butanoyl-CoA <=> Crotonoyl-CoA. Butanoyl-CoA + FAD <=> FADH2 + Crotonoyl-CoA (R01175, EC 1.3.3.6, 1.3.8.1, 1.3.8.7). Catalysed by acyl-CoA oxidase: ACOX3, ACOX1; butyryl-CoA dehydrogenase: ACADS (102891595); acyl-CoA dehydrogenase: ACADM (102892946); short-chain 2-methylacyl-CoA dehydrogenase: ACADSB (102891849).
alpha-D-Glucose <=> beta-D-Glucose (R01602, EC 5.1.3.3). Catalysed by aldose 1-epimerase: GALM (102884815).
beta-D-Glucose <=> beta-D-Glucose 6-phosphate. ATP + beta-D-Glucose <=> ADP + beta-D-Glucose 6-phosphate (R01600, EC 2.7.1.1, 2.7.1.2). Catalysed by hexokinase: HK3, HK2, HKDC1, HK1; glucokinase: GCK.
beta-D-Glucose <=> beta-D-Glucose 6-phosphate. beta-D-Glucose + ADP <=> beta-D-Glucose 6-phosphate + AMP (R09086, EC 2.7.1.147). Catalysed by ADP-dependent glucokinase: ADPGK (102897483).
alpha-D-Glucose <=> alpha-D-Glucose 6-phosphate. ATP + alpha-D-Glucose <=> ADP + alpha-D-Glucose 6-phosphate (R01786, EC 2.7.1.1, 2.7.1.2). Catalysed by hexokinase: HK3, HK2, HKDC1, HK1; glucokinase: GCK.
(S)-3-Hydroxybutanoyl-CoA <=> Acetoacetyl-CoA. (S)-3-Hydroxybutanoyl-CoA + NAD+ <=> Acetoacetyl-CoA + NADH + H+ (R01975, EC 1.1.1.35). Catalysed by 3-hydroxyacyl-CoA dehydrogenase: HADH (102886680); enoyl-CoA hydratase / 3-hydroxyacyl-CoA dehydrogenase / 3,2-trans-enoyl-CoA isomerase: EHHADH (102880064).
2-Hexaprenyl-3-methyl-5-hydroxy-6-methoxy-1,4-benzoquinone <=> Ubiquinone-6. 2-Hexaprenyl-3-methyl-5-hydroxy-6-methoxy-1,4-benzoquinone + S-Adenosyl-L-methionine <=> Ubiquinone-6 + S-Adenosyl-L-homocysteine (R02175, EC 2.1.1.64). Catalysed by polyprenyldihydroxybenzoate methyltransferase / 3-demethylubiquinol 3-O-methyltransferase: COQ3.
Bilirubin <=> Bilirubin beta-diglucuronide. 2 UDP-glucuronate + Bilirubin <=> 2 UDP + Bilirubin beta-diglucuronide (R02389, EC 2.4.1.17). Catalysed by glucuronosyltransferase: 102877913, 102878162, 102884969, 102885711, 102898696.
Bilirubin beta-diglucuronide <=> D-Urobilinogen. Bilirubin beta-diglucuronide + 2 H2O + 3 Reduced acceptor <=> D-Urobilinogen + 2 D-Glucuronate + 3 Acceptor (R04979, EC 3.2.1.31). Catalysed by beta-glucuronidase: GUSB (102881048).
Bilirubin <=> Biliverdin. Bilirubin + NAD+ <=> Biliverdin + NADH + H+ (R02391, EC 1.3.1.24). Catalysed by biliverdin reductase: BLVRA (102892087); biliverdin reductase / flavin reductase: BLVRB (102879551).
Bilirubin <=> Biliverdin. Bilirubin + NADP+ <=> Biliverdin + NADPH + H+ (R02393, EC 1.3.1.24). Catalysed by biliverdin reductase: BLVRA; biliverdin reductase / flavin reductase: BLVRB.
Prunasin <=> Mandelonitrile. Prunasin + H2O <=> Mandelonitrile + D-Glucose (R02558, EC 3.2.1.21). Catalysed by beta-glucosidase: 102879857.
Long-chain acyl-CoA <=> Long-chain fatty acid. Long-chain acyl-CoA + H2O <=> Long-chain fatty acid + CoA (R09450, EC 3.1.2.2). Catalysed by acyl-coenzyme A thioesterase THEM4: THEM4 (102897248); acyl-coenzyme A thioesterase 7: ACOT7 (102887428); acyl-coenzyme A thioesterase THEM5: THEM5 (102894686).
Long-chain acyl-CoA <=> Long-chain alcohol. Long-chain acyl-CoA + 2 NADPH + 2 H+ <=> Long-chain alcohol + 2 NADP+ + CoA (R10104, EC 1.2.1.84). Catalysed by alcohol-forming fatty acyl-CoA reductase: FAR2 (102879243), FAR1 (102892976).
Prunasin <=> Amygdalin. Prunasin + D-Glucose <=> Amygdalin + H2O (R02985, EC 3.2.1.21). Catalysed by beta-glucosidase: 102879857.
(S)-3-Hydroxybutanoyl-CoA <=> Crotonoyl-CoA. (S)-3-Hydroxybutanoyl-CoA <=> Crotonoyl-CoA + H2O (R03026, EC 4.2.1.17). Catalysed by enoyl-CoA hydratase: ECHS1 (102884409); enoyl-CoA hydratase / 3-hydroxyacyl-CoA dehydrogenase / 3,2-trans-enoyl-CoA isomerase: EHHADH; enoyl-CoA hydratase / long-chain 3-hydroxyacyl-CoA dehydrogenase: HADHA (102889313).
(S)-2-Methylbutanoyl-CoA <=> 2-Methylbut-2-enoyl-CoA. (S)-2-Methylbutanoyl-CoA + Acceptor <=> 2-Methylbut-2-enoyl-CoA + Reduced acceptor (R03172, EC 1.3.8.1, 1.3.8.5, 1.3.8.7). Catalysed by butyryl-CoA dehydrogenase: ACADS; acyl-CoA dehydrogenase: ACADM; short-chain 2-methylacyl-CoA dehydrogenase: ACADSB.
Links (S)-2-Methylbutanoyl-CoA and CoA. (S)-2-Methylbutanoyl-CoA + Enzyme N6-(dihydrolipoyl)lysine <=> CoA + [Dihydrolipoyllysine-residue (2-methylpropanoyl)transferase] S-(2-methylbutanoyl)dihydrolipoyllysine (R03174, EC 2.3.1.168). Catalysed by 2-oxoisovalerate dehydrogenase E2 component (dihydrolipoyl transacylase): DBT (102882243).
Lathosterol <=> 5alpha-Cholest-8-en-3beta-ol (R03353, EC 5.3.3.5). Catalysed by cholestenol Delta-isomerase: EBP.
Calcidiol <=> Vitamin D3. Calcidiol + [Oxidized NADPH---hemoprotein reductase] + H2O <=> Vitamin D3 + [Reduced NADPH---hemoprotein reductase] + Oxygen (R03611, EC 1.14.14.24). Catalysed by vitamin D 25-hydroxylase: 102894539.
5-Phosphoribosylamine <=> 5'-Phosphoribosylglycinamide. ATP + 5-Phosphoribosylamine + Glycine <=> ADP + Orthophosphate + 5'-Phosphoribosylglycinamide (R04144, EC 6.3.4.13). Catalysed by phosphoribosylamine--glycine ligase / phosphoribosylglycinamide formyltransferase / phosphoribosylformylglycinamidine cyclo-ligase: GART (102893033).
5'-Phosphoribosylglycinamide <=> 5'-Phosphoribosyl-N-formylglycinamide. 10-Formyltetrahydrofolate + 5'-Phosphoribosylglycinamide <=> Tetrahydrofolate + 5'-Phosphoribosyl-N-formylglycinamide (R04325, EC 2.1.2.2). Catalysed by phosphoribosylamine--glycine ligase / phosphoribosylglycinamide formyltransferase / phosphoribosylformylglycinamidine cyclo-ligase: GART.
5'-Phosphoribosyl-N-formylglycinamide <=> 2-(Formamido)-N1-(5'-phosphoribosyl)acetamidine. ATP + 5'-Phosphoribosyl-N-formylglycinamide + L-Glutamine + H2O <=> ADP + Orthophosphate + 2-(Formamido)-N1-(5'-phosphoribosyl)acetamidine + L-Glutamate (R04463, EC 6.3.5.3). Catalysed by phosphoribosylformylglycinamidine synthase: PFAS (102896737).
2-(Formamido)-N1-(5'-phosphoribosyl)acetamidine <=> Aminoimidazole ribotide. ATP + 2-(Formamido)-N1-(5'-phosphoribosyl)acetamidine <=> ADP + Orthophosphate + Aminoimidazole ribotide (R04208, EC 6.3.3.1). Catalysed by phosphoribosylamine--glycine ligase / phosphoribosylglycinamide formyltransferase / phosphoribosylformylglycinamidine cyclo-ligase: GART.
1-(5-Phospho-D-ribosyl)-5-amino-4-imidazolecarboxylate <=> Aminoimidazole ribotide. 1-(5-Phospho-D-ribosyl)-5-amino-4-imidazolecarboxylate <=> Aminoimidazole ribotide + CO2 (R04209, EC 4.1.1.21). Catalysed by phosphoribosylaminoimidazole carboxylase / phosphoribosylaminoimidazole-succinocarboxamide synthase: PAICS (102899036).
1-(5-Phospho-D-ribosyl)-5-amino-4-imidazolecarboxylate <=> 1-(5'-Phosphoribosyl)-5-amino-4-(N-succinocarboxamide)-imidazole. ATP + 1-(5-Phospho-D-ribosyl)-5-amino-4-imidazolecarboxylate + L-Aspartate <=> ADP + Orthophosphate + 1-(5'-Phosphoribosyl)-5-amino-4-(N-succinocarboxamide)-imidazole (R04591, EC 6.3.2.6). Catalysed by phosphoribosylaminoimidazole carboxylase / phosphoribosylaminoimidazole-succinocarboxamide synthase: PAICS.
1-(5'-Phosphoribosyl)-5-amino-4-(N-succinocarboxamide)-imidazole <=> 1-(5'-Phosphoribosyl)-5-amino-4-imidazolecarboxamide. 1-(5'-Phosphoribosyl)-5-amino-4-(N-succinocarboxamide)-imidazole <=> Fumarate + 1-(5'-Phosphoribosyl)-5-amino-4-imidazolecarboxamide (R04559, EC 4.3.2.2). Catalysed by adenylosuccinate lyase: ADSL (102895347).
1-(5'-Phosphoribosyl)-5-amino-4-imidazolecarboxamide <=> 1-(5'-Phosphoribosyl)-5-formamido-4-imidazolecarboxamide. 10-Formyltetrahydrofolate + 1-(5'-Phosphoribosyl)-5-amino-4-imidazolecarboxamide <=> Tetrahydrofolate + 1-(5'-Phosphoribosyl)-5-formamido-4-imidazolecarboxamide (R04560, EC 2.1.2.3). Catalysed by phosphoribosylaminoimidazolecarboxamide formyltransferase / IMP cyclohydrolase: ATIC.
(2S,3S)-3-Hydroxy-2-methylbutanoyl-CoA <=> 2-Methylacetoacetyl-CoA. (2S,3S)-3-Hydroxy-2-methylbutanoyl-CoA + NAD+ <=> 2-Methylacetoacetyl-CoA + NADH + H+ (R04203, EC 1.1.1.178, 1.1.1.35). Catalysed by 3-hydroxyacyl-CoA dehydrogenase: HADH; enoyl-CoA hydratase / 3-hydroxyacyl-CoA dehydrogenase / 3,2-trans-enoyl-CoA isomerase: EHHADH; 3-hydroxyacyl-CoA dehydrogenase / 3-hydroxy-2-methylbutyryl-CoA dehydrogenase: HSD17B10 (102882756).
(2S,3S)-3-Hydroxy-2-methylbutanoyl-CoA <=> 2-Methylbut-2-enoyl-CoA. (2S,3S)-3-Hydroxy-2-methylbutanoyl-CoA <=> 2-Methylbut-2-enoyl-CoA + H2O (R04204, EC 4.2.1.17). Catalysed by enoyl-CoA hydratase: ECHS1; enoyl-CoA hydratase / 3-hydroxyacyl-CoA dehydrogenase / 3,2-trans-enoyl-CoA isomerase: EHHADH; enoyl-CoA hydratase / long-chain 3-hydroxyacyl-CoA dehydrogenase: HADHA.
Lathosterol <=> 7-Dehydrocholesterol. Lathosterol + 2 Ferrocytochrome b5 + Oxygen + 2 H+ <=> 7-Dehydrocholesterol + 2 Ferricytochrome b5 + 2 H2O (R07215, EC 1.14.19.20). Catalysed by Delta7-sterol 5-desaturase: SC5D.
1,7-Dimethylxanthine <=> 1,7-Dimethyluric acid. 1,7-Dimethylxanthine + Oxygen + H2O <=> 1,7-Dimethyluric acid + Hydrogen peroxide (R07977, EC 1.17.3.2). Catalysed by xanthine dehydrogenase/oxidase: XDH (102884734).
alpha-D-Glucose <=> alpha-D-Glucose 6-phosphate. alpha-D-Glucose + ADP <=> alpha-D-Glucose 6-phosphate + AMP (R09085, EC 2.7.1.147). Catalysed by ADP-dependent glucokinase: ADPGK.
Very-long-chain (3R)-3-hydroxyacyl-CoA <=> Very-long-chain 3-oxoacyl-CoA. Very-long-chain (3R)-3-hydroxyacyl-CoA + NADP+ <=> Very-long-chain 3-oxoacyl-CoA + NADPH + H+ (R10826, EC 1.1.1.330). Catalysed by 17beta-estradiol 17-dehydrogenase / very-long-chain 3-oxoacyl-CoA reductase: HSD17B12 (102889386).
Very-long-chain (3R)-3-hydroxyacyl-CoA <=> Very-long-chain trans-2,3-dehydroacyl-CoA. Very-long-chain (3R)-3-hydroxyacyl-CoA <=> Very-long-chain trans-2,3-dehydroacyl-CoA + H2O (R10827, EC 4.2.1.134). Catalysed by very-long-chain (3R)-3-hydroxyacyl-CoA dehydratase: HACD3 (102878765), HACD4 (102881141), HACD2 (102890540), HACD1 (102896669).
Very-long-chain trans-2,3-dehydroacyl-CoA <=> Very-long-chain acyl-CoA. Very-long-chain acyl-CoA + NADP+ <=> Very-long-chain trans-2,3-dehydroacyl-CoA + NADPH + H+ (R10828, EC 1.3.1.93). Catalysed by very-long-chain enoyl-CoA reductase: TECR (102887858).
UDP-glucose <=> D-Glucose 1-phosphate. UDP-glucose + H2O <=> UMP + D-Glucose 1-phosphate (R00287, EC 3.6.1.9). Catalysed by ectonucleotide pyrophosphatase/phosphodiesterase family member 1/3: ENPP1 (102888142), ENPP3 (102898650).
UDP-glucose <=> D-Glucose 1-phosphate. UTP + D-Glucose 1-phosphate <=> Diphosphate + UDP-glucose (R00289, EC 2.7.7.9). Catalysed by UTP--glucose-1-phosphate uridylyltransferase: UGP2 (102877886).
UDP-glucose <=> Amylose. UDP-glucose + Amylose <=> UDP + Amylose (R00292, EC 2.4.1.11). Catalysed by glycogen synthase: GYS1 (102884634), GYS2 (102890809); glycogenin: GYG1 (102881568), GYG2 (102897839).
D-Fructose <=> D-Fructose 6-phosphate. ATP + D-Fructose <=> ADP + D-Fructose 6-phosphate (R00760, EC 2.7.1.1). Catalysed by hexokinase: HK3, HK2, HKDC1, HK1.
Sucrose <=> D-Fructose. Sucrose + H2O <=> D-Fructose + D-Glucose (R00801, EC 3.2.1.10, 3.2.1.20, 3.2.1.48). Catalysed by sucrase-isomaltase: SI (102885979); maltase-glucoamylase: 102878555, 102897997; lysosomal alpha-glucosidase: GAA (102885829); neutral alpha-glucosidase C: GANC (102887279).
(S)-3-Methyl-2-oxopentanoic acid + Enzyme N6-(lipoyl)lysine <=> [Dihydrolipoyllysine-residue (2-methylpropanoyl)transferase] S-(2-methylbutanoyl)dihydrolipoyllysine + CO2 (R04225, EC 1.2.4.4). Catalysed by 2-oxoisovalerate dehydrogenase E1 component subunit alpha: BCKDHA (102880923); 2-oxoisovalerate dehydrogenase E1 component subunit beta: BCKDHB (102897408).
Episterol + 2 Ferrocytochrome b5 + Oxygen + 2 H+ <=> 5,7,24(28)-Ergostatrienol + 2 Ferricytochrome b5 + 2 H2O (R07505). Catalysed by Delta7-sterol 5-desaturase: SC5D.
Enzyme N6-(dihydrolipoyl)lysine + NAD+ <=> Enzyme N6-(lipoyl)lysine + NADH + H+ (R07618, EC 1.8.1.4). Catalysed by dihydrolipoyl dehydrogenase: DLD.

Other genes on the map:
PDHX (102884809): dihydrolipoamide dehydrogenase-binding protein of pyruvate dehydrogenase complex [K13997]
BPNT2 (102884282): inositol monophosphatase 3 [K15759; EC 3.1.3.7]

The pathway described above: Biosynthesis of secondary metabolites - Pteropus alecto (black flying fox)
KEGG pathway pale01110

Modules complete in this genome:
C10-C20 isoprenoid biosynthesis, non-plant eukaryotes (M00367)
C5 isoprenoid biosynthesis, mevalonate pathway (M00095)
Heme biosynthesis, animals and fungi, glycine => heme (M00868)
